One subsystem of AGORA2 Helicobacter pylori XZ274, a genome-scale metabolic model of Helicobacter pylori XZ274, version 2.01: 3 reactions and 3 genes.
Reactions are grouped by the subsystem they have in other AGORA2 strains.

1. Retinol Isomerase (11-Cis), EC 5.2.1.7
   All-trans-Retinol ⇌ 11-cis-retinol  (cytoplasm)
   Genes: WP_000161050.1

2. Long-Chain-Alcohol O-Fatty-Acyltransferase, EC 2.3.1.75, 2.3.1.76, 2.3.1.135
   Palmitoyl-CoA (n-C16:0CoA) + 11-cis-retinol ⇌ 11-Cis-Retinyl-Palmitate + CoA  (cytoplasm)
   Genes: MWE_RS04680 or WP_041169143.1

3. Acyl-CoA:retinol O-acyltransferase
   Acyl coenzyme A + All-trans-Retinol ⇌ Retinyl Ester + CoA + H+  (cytoplasm)
   Genes: WP_041169143.1 or MWE_RS04680

Subsystem: Vitamin A metabolism